One subsystem of MALME_3M (SysBioChalmers/EnzymeConstrained_humanModels), a genome-scale metabolic model of Homo sapiens: 36 reactions and 31 genes.

reaction | equation | compartment | EC | gene rule | PMID
3Alpha, 7Alpha, 12Alpha-Trihydroxy-5Beta-Cholest-24-Enoyl Coenzyme A Hydratase | 3alpha,7alpha,12alpha-trihydroxy-5beta-cholest-24-enoyl-CoA + H2O => (24R,25R)3alpha,7alpha,12alpha,24-tetrahydroxy-5beta-cholestanoyl-CoA | mitochondria | 4.2.1.107 | ACAA1 and EHHADH and HSD17B4 | 10709654
3-Hydroxyacyl Coenzyme A Dehydrogenase | (24R,25R)3alpha,7alpha,12alpha,24-tetrahydroxy-5beta-cholestanoyl-CoA + NAD+ <=> 3alpha,7alpha,12alpha-trihydroxy-5beta-24-oxocholestanoyl-CoA + H+ + NADH | mitochondria | 1.1.1.35, 1.1.1.211 | HSD17B10 and HADHA and HADH | 10709654
HMR_1920 | cholesterol-sulfate + H2O => cholesterol + H+ + sulfate | cytosol | 3.1.6.2 | STS | 1606923, 10049998
HMR_1924 | cholesterol + STAR => cholesterol-STAR | cytosol | - | STARD7 or STARD8 or STARD13 or STARD9 or STARD4 or STARD5 or STARD10 | 15897605
HMR_1926 | cholesterol-STAR => cholesterol + STAR | mitochondria | - | - | 16973755
HMR 1927 | cholesterol + H+ + NADPH + O2 => 22beta-hydroxycholesterol + H2O + NADP+ | mitochondria | 1.14.13.- | COQ6 or CYP4V2 | 9578606, 3024157
22Beta-Hydroxycholesterol:Oxygen Oxidoreductase (Side-Chain-Cleaving) | 22beta-hydroxycholesterol + H+ + NADPH + O2 => 20alpha,22beta dihydroxycholesterol + H2O + NADP+ | mitochondria | 1.14.15.16 | CYP11A1 | 3024157, 9578606
20Alpha, 22Beta-Dihydroxycholesterol, Ferredoxin:Oxygen Oxidoreductase (Side-Chain-Cleaving) | 20alpha,22beta dihydroxycholesterol + H+ + NADPH + O2 => 2 H2O + isocaproic-aldehyde + NADP+ + pregnenolone | mitochondria | 1.14.15.16 | CYP11A1 | 9578606, 3024157
HMR_7935 | cholesterol + H+ + NADPH + 2 O2 => 2 H2O + isocaproic-aldehyde + NADP+ + pregnenolone | mitochondria | 1.14.15.6 | CYP11A1 | -
HMR_2003 | 3alpha-hydroxy-5alpha-pregnan-20-one + NADP+ <=> 5alpha-pregnane-3,20-dione + H+ + NADPH | cytosol | 1.1.1.213 | AKR1C2 | -
Transferred to 1.3.1.30 And 1.3.1.22 | 5alpha-pregnane-3,20-dione + NADP+ <=> H+ + NADPH + progesterone | cytosol | 1.3.1.30 | SRD5A3 or SRD5A1 | -
HMR_4766 | bilirubin + 2 UDP-glucuronate => bilirubin-bisglucuronoside + 2 UDP | endoplasmic reticulum | 2.4.1.17 | UGT2B7 | 10575553, 12920162, 16399341
HMR_7930 | NAD+ + pregnenolone => H+ + NADH + progesterone | cytosol | 5.3.3.1 | HSD3B2 | -
HMR_7945 | estrone 3-sulfate + H2O => estrone + H+ + sulfate | endoplasmic reticulum | 3.1.6.2 | STS | -
HMR_7968 | estrone + H+ + NADH => estradiol-17beta + NAD+ | endoplasmic reticulum | 1.1.1.62, 1.1.1.64 | HSD17B1 or HSD17B7 or HSD17B12 or HSD17B11 or HSD17B8 | -
HMR_7648 | estradiol-17beta + UDP-glucuronate => estradiol-17beta 3-glucuronide + UDP | endoplasmic reticulum | 2.4.1.17 | UGT2B7 | -
17Beta-Estradiol 17-Dehydrogenase | estrone [endoplasmic reticulum] + H+ [cytosol] + NADPH [endoplasmic reticulum] => estradiol-17beta [endoplasmic reticulum] + NADP+ [endoplasmic reticulum] | several | 1.1.1.62, 1.1.1.64 | HSD17B1 or HSD17B7 or HSD17B12 or HSD17B11 or HSD17B8 | 19027824
Testicular 17-Beta-Hydroxysteroid Dehydrogenase | estrone + H+ + NADPH => estradiol-17beta + NADP+ | endoplasmic reticulum | 1.1.1.62 | HSD17B7 | 12732193
HMR_7948 | H2O + pregnenolone sulfate => H+ + pregnenolone + sulfate | endoplasmic reticulum | 3.1.6.2 | STS | -
HMR_7931 | NAD+ + pregnenolone => H+ + NADH + progesterone | endoplasmic reticulum | 5.3.3.1 | HSD3B2 | -
HMR_7950 | cholesterol-sulfate + H2O => cholesterol + H+ + sulfate | endoplasmic reticulum | 3.1.6.2 | STS | -
HMR_7952 | dehydroepiandrosterone sulfate + H2O => dehydroepiandrosterone + H+ + sulfate | endoplasmic reticulum | 3.1.6.2 | STS | -
HMR_7954 | dehydroepiandrosterone + NAD+ => 4-androstene-3,17-dione + H+ + NADH | endoplasmic reticulum | 5.3.3.1 | HSD3B2 | -
HMR_7940 | 4-androstene-3,17-dione + NADPH + 2 O2 => estrone + formate + 2 H2O + NADP+ | endoplasmic reticulum | - | CYP1B1 or CYP1A1 or CYP2U1 | -
HMR_7955 | 4-androstene-3,17-dione + H+ + NADH => NAD+ + testosterone | endoplasmic reticulum | 1.1.1.239 | HSD17B8 | -
HMR_7941 | NADPH + 2 O2 + testosterone => estradiol-17beta + formate + 2 H2O + NADP+ | endoplasmic reticulum | - | CYP1B1 or CYP1A1 or CYP2U1 | -
HMR_7957 | H+ + NADPH + O2 + testosterone => 19-hydroxytestosterone + H2O + NADP+ | endoplasmic reticulum | 1.14.14.1 | CYP1B1 or CYP1A1 or CYP2U1 | -
HMR_7959 | testosterone + UDP-glucuronate => testosterone glucuronide + UDP | endoplasmic reticulum | 2.4.1.17 | UGT2B7 | -
HMR_7965 | androsterone + UDP-glucuronate => androsterone-glucuronide + UDP | endoplasmic reticulum | 2.4.1.17 | UGT2B7 | -
HMR_7970 | androsterone + H+ + NADPH + 1.5 O2 => 16alpha-hydroxydehydroepiandrosterone + 2 H2O + NADP+ | endoplasmic reticulum | 1.1.1.270 | HSD17B7 | -
HMR_7971 | 16alpha-hydroxydehydroepiandrosterone + H+ + NADH => 5alpha-androstane-3,17-dione + H2O + NAD+ | endoplasmic reticulum | 5.3.3.1 | HSD3B2 | -
HMR_7972 | 16alpha-hydroxydehydroepiandrosterone + H+ + NADPH => 5alpha-androstane-3,17-dione + H2O + NADP+ | endoplasmic reticulum | 5.3.3.1 | HSD3B2 | -
HMR_7973 | 17alpha-hydroxypregnenolone + NAD+ => 17alpha-hydroxyprogesterone + H+ + NADH | cytosol | 5.3.3.1 | HSD3B2 | -
HMR_7987 | 5-alpha-dihydrotestosterone + UDP-glucuronate => 5alpha-dihydrotestosterone-glucuronide + UDP | endoplasmic reticulum | 2.4.1.17 | UGT2B28 | -
ESTR2r | 16alpha-hydroxyestrone + H+ + NADH => estriol + NAD+ | endoplasmic reticulum | 6.2.1.2 | - | -
HMR_7984 | estriol + UDP-glucuronate => 16-glucuronide-estriol + UDP | endoplasmic reticulum | 2.4.1.17 | UGT2B28 | -

Subsystem: Steroid metabolism